One subsystem of Saureus_iSB619 (cnapy-org/metabolic-pathway-maps), a genome-scale metabolic model of an organism or community that the file does not name: 3 reactions.
The model file names no subsystems; reactions are grouped by the subsystem or pathway that their identifiers have in BiGG, VMH, KEGG or MetaCyc, so a group may be only a fragment of its pathway.

- ATP [cytosol] + H2O [cytosol] + L-Serine [extraorganism] => ADP [cytosol] + H+ [cytosol] + Phosphate [cytosol] + L-Serine [cytosol]. L-serine transport via ABC system, no gene assigned.
- ATP [cytosol] + Glycine [extraorganism] + H2O [cytosol] => ADP [cytosol] + Glycine [cytosol] + H+ [cytosol] + Phosphate [cytosol]. glycine transport via ABC system, no gene assigned.
- ATP [cytosol] + H2O [cytosol] + L-Lysine [extraorganism] => ADP [cytosol] + H+ [cytosol] + L-Lysine [cytosol] + Phosphate [cytosol]. L-lysine transport via ABC system (EC 3.6.3.21), no gene assigned.

Subsystem: ATP-driven transport